HNC47_without_fbc (Kange2014/dGSMEF): Threonine and Lysine Metabolism
Organism: an organism or community that the file does not name
18 reactions and 18 genes.
The model file names no subsystems; reactions are grouped by the subsystem or pathway that their identifiers have in BiGG, VMH, KEGG or MetaCyc, so a group may be only a fragment of its pathway.

1. Aspartate kinase, EC 2.7.2.4
   ATP + L-Aspartate <=> ADP + 4-Phospho-L-aspartate  (cytosol)
   Genes: HNC47_00002 or HNC47_03918 or HNC47_04009

2. Aspartate-semialdehyde dehydrogenase, EC 1.2.1.11
   L-Aspartate 4-semialdehyde + Nicotinamide adenine dinucleotide phosphate + Phosphate <=> H+ + Nicotinamide adenine dinucleotide phosphate - reduced + 4-Phospho-L-aspartate  (cytosol)
   Genes: HNC47_03341

3. L-allo-threonine dehydrogenase, EC 1.1.1.381
   L-Allo-threonine + Nicotinamide adenine dinucleotide phosphate <=> Nicotinamide adenine dinucleotide phosphate - reduced + L-2-Amino-3-oxobutanoate + H+  (cytosol)
   Genes: HNC47_01528

4. L-2-amino-3-oxobutanoate decarboxylation (spontaneous), EC 1.1.1.381
   L-2-Amino-3-oxobutanoate + H+ => CO2 + Aminoacetone  (cytosol)
   Genes: none (spontaneous)

5. Aminopropanol dehydrogenase reversible, EC 1.1.1.75, 2.3.1.37
   H+ + Aminoacetone + Nicotinamide adenine dinucleotide - reduced <=> 1-Aminopropan-2-ol + Nicotinamide adenine dinucleotide  (cytosol)
   Genes: HNC47_03923

6. Homoserine dehydrogenase (NADPH), EC 1.1.1.3
   L-Homoserine + Nicotinamide adenine dinucleotide phosphate <=> Nicotinamide adenine dinucleotide phosphate - reduced + L-Aspartate 4-semialdehyde + H+  (cytosol)
   Genes: HNC47_03918 or HNC47_00002

7. Dihydrodipicolinate synthase
   L-Aspartate 4-semialdehyde + Pyruvate => 2,3-Dihydrodipicolinate + 2 H2O + H+  (cytosol)
   Genes: HNC47_02399

8. Dihydrodipicolinate reductase (NADPH), EC 1.3.1.26
   2,3-Dihydrodipicolinate + Nicotinamide adenine dinucleotide phosphate - reduced + H+ => Nicotinamide adenine dinucleotide phosphate + 2,3,4,5-Tetrahydrodipicolinate  (cytosol)
   Genes: HNC47_00035

9. Tetrahydrodipicolinate succinylase, EC 2.3.1.117
   Succinyl-CoA + 2,3,4,5-Tetrahydrodipicolinate + H2O => N-Succinyl-2-L-amino-6-oxoheptanedioate + Coenzyme A  (cytosol)
   Genes: HNC47_00170

10. Succinyldiaminopimelate transaminase, EC 2.6.1.17
   N-Succinyl-LL-2,6-diaminoheptanedioate + 2-Oxoglutarate <=> L-Glutamate + N-Succinyl-2-L-amino-6-oxoheptanedioate  (cytosol)
   Genes: HNC47_03264

11. Homoserine kinase, EC 2.7.1.39
   L-Homoserine + ATP => O-Phospho-L-homoserine + ADP + H+  (cytosol)
   Genes: HNC47_00003

12. Threonine synthase, EC 4.2.3.1
   O-Phospho-L-homoserine + H2O => L-Threonine + Phosphate  (cytosol)
   Genes: HNC47_00004

13. Phospho-L-threonine phosphatase (periplasmic), EC 3.1.3
   H2O + L-Threonine O-3-phosphate => L-Threonine + Phosphate  (periplasm)
   Genes: HNC47_04044

14. Succinyl-diaminopimelate desuccinylase, EC 3.5.1.18
   N-Succinyl-LL-2,6-diaminoheptanedioate + H2O => LL-2,6-Diaminoheptanedioate + Succinate  (cytosol)
   Genes: HNC47_02391

15. Diaminopimelate epimerase, EC 5.1.1.7
   LL-2,6-Diaminoheptanedioate <=> Meso-2,6-Diaminoheptanedioate  (cytosol)
   Genes: HNC47_03764

16. Diaminopimelate decarboxylase, EC 4.1.1.20
   H+ + Meso-2,6-Diaminoheptanedioate => CO2 + L-Lysine  (cytosol)
   Genes: HNC47_02738

17. Lysine decarboxylase, EC 4.1.1.18
   L-Lysine + H+ => CO2 + 1,5-Diaminopentane  (cytosol)
   Genes: HNC47_00192

18. Lysine 2,3-aminomutase, EC 5.4.3.2
   L-Lysine => (3S)-3,6-Diaminohexanoate  (cytosol)
   Genes: HNC47_03483